A KEGG organism pathway
Organism: Francisella philomiragia GA01-2801 (Prokaryotes > Bacteria > other Gammaproteobacteria > Francisella)
Projected from a reference pathway through KEGG orthologs, so not all of it need apply to this organism.

Genes:
- LA02_351: outer membrane efflux family protein [K12340]
- secD (LA02_1720): export membrane protein SecD [K03072]
- secF (LA02_1719): export membrane protein SecF [K03074]
- secE (LA02_691): preprotein translocase, SecE subunit [K03073]
- secG (LA02_273): preprotein translocase, SecG subunit [K03075]
- secY (LA02_180): preprotein translocase, SecY subunit [K03076]
- yajC (LA02_1721): preprotein translocase, YajC subunit [K03210]
- yidC (LA02_516): membrane protein insertase [K03217]
- secA (LA02_1768): preprotein translocase, SecA subunit [K03070; EC 7.4.2.8]
- ftsY (LA02_668): signal recognition particle-docking protein FtsY [K03110]
- secB (LA02_788): protein-export chaperone SecB [K03071]
- secB (LA02_572): protein-export chaperone SecB [K03071]
- ffh (LA02_1463): signal recognition particle protein [K03106; EC 3.6.5.4]
- LA02_1241: hypothetical protein [K11892]

Name of this pathway: Bacterial secretion system - Francisella philomiragia GA01-2801
KEGG pathway fpj03070
Class: Environmental Information Processing > Membrane transport

Gram-negative bacteria secrete a wide range of proteins whose functions include biogenesis of organelles, such as pilli and flagella, nutrient acquisition, virulence, and efflux of drugs and other toxins. Six distinct secretion systems have been shown to mediate protein export through the inner and outer membranes of Gram-negative bacteria. These pathways are highly conserved throughout the Gram-negative bacterial species. In Gram-positive bacteria, secreted proteins are commonly translocated across the single membrane by the Sec pathway or the two-arginine (Tat) pathway.
